One subsystem of GCA_051201525.1 (dienerlab/2026_strain_course), a genome-scale metabolic model of an organism or community that the file does not name: 103 reactions and 6 genes.

reaction | equation | compartment | EC | gene rule | PMID
Succinyl-CoA:acetyl-CoA C-acyltransferase | CoA + 3-Oxoadipyl-CoA => Acetyl-CoA + Succinyl-CoA | cytosol | 2.3.1.16, 2.3.1.9 | CP170812_1_1181 | -
Acetyl-CoA:acetyl-CoA C-acetyltransferase | 2 Acetyl-CoA <=> CoA + Acetoacetyl-CoA | cytosol | 2.3.1.16, 2.3.1.9 | CP170812_1_1181 | -
(S)-3-Hydroxybutanoyl-CoA:NAD+ oxidoreductase | NAD + (S)-3-Hydroxybutyryl-CoA <=> H+ + NADH + Acetoacetyl-CoA | cytosol | 1.1.1.35 | CP170812_1_1183 | -
acetyl-CoA:propanoyl-CoA 2-C-acetyltransferase | Acetyl-CoA + Propionyl-CoA <=> CoA + 2-Methylacetoacetyl-CoA | cytosol | 2.3.1.16, 2.3.1.9 | CP170812_1_1181 | -
butanoyl-CoA:acetyl-CoA C-butanoyltransferase | Acetyl-CoA + Butyryl-CoA <=> CoA + 3-Oxohexanoyl-CoA | cytosol | 2.3.1.16, 2.3.1.9 | CP170812_1_1181 | -
(S)-Hydroxyhexanoyl-CoA:NAD+ oxidoreductase | NAD + (S)-Hydroxyhexanoyl-CoA <=> H+ + NADH + 3-Oxohexanoyl-CoA | cytosol | 1.1.1.35 | CP170812_1_1183 | -
Octanoyl-CoA:acetyl-CoA C-acyltransferase | Acetyl-CoA + Octanoyl-CoA <=> CoA + 3-Oxodecanoyl-CoA | cytosol | 2.3.1.16, 2.3.1.9 | CP170812_1_1181 | -
(S)-Hydroxydecanoyl-CoA:NAD+ oxidoreductase | NAD + (S)-Hydroxydecanoyl-CoA <=> H+ + NADH + 3-Oxodecanoyl-CoA | cytosol | 1.1.1.35 | CP170812_1_1183 | -
myristoyl-CoA:acetylCoA C-myristoyltransferase | Acetyl-CoA + Myristoyl-CoA <=> CoA + 3-Oxopalmitoyl-CoA | cytosol | 2.3.1.16, 2.3.1.9 | CP170812_1_1181 | -
(S)-3-Hydroxyhexadecanoyl-CoA:NAD+ oxidoreductase | NAD + (S)-3-Hydroxyhexadecanoyl-CoA <=> H+ + NADH + 3-Oxopalmitoyl-CoA | cytosol | 1.1.1.35 | CP170812_1_1183 | -
Decanoyl-CoA:acetyl-CoA C-acyltransferase | Acetyl-CoA + Decanoyl-CoA <=> CoA + 3-Oxododecanoyl-CoA | cytosol | 2.3.1.16, 2.3.1.9 | CP170812_1_1181 | -
(S)-3-Hydroxydodecanoyl-CoA:NAD+ oxidoreductase | NAD + (S)-3-Hydroxydodecanoyl-CoA <=> H+ + NADH + 3-Oxododecanoyl-CoA | cytosol | 1.1.1.35 | CP170812_1_1183 | -
Hexanoyl-CoA:acetyl-CoA C-acyltransferase | Acetyl-CoA + Hexanoyl-CoA <=> CoA + 3-Oxooctanoyl-CoA | cytosol | 2.3.1.16, 2.3.1.9 | CP170812_1_1181 | -
(S)-Hydroxyoctanoyl-CoA:NAD+ oxidoreductase | NAD + (S)-Hydroxyoctanoyl-CoA <=> H+ + NADH + 3-Oxooctanoyl-CoA | cytosol | 1.1.1.35 | CP170812_1_1183 | -
rxn03796 | CoA + Benzoyl acetyl-CoA <=> H+ + Acetyl-CoA + Benzoyl-CoA | cytosol | 2.3.1.16, 2.3.1.9 | CP170812_1_1181 | -
Acyl-CoA:acetyl-CoA C-acyltransferase | Acetyl-CoA + Acyl-CoA <=> CoA + 3-Oxoacyl-CoA | cytosol | 2.3.1.16, 2.3.1.9 | CP170812_1_1181 | -
(3S)-3-Hydroxyacyl-CoA:NAD+ oxidoreductase | NAD + (S)-3-Hydroxyacyl-CoA <=> H+ + NADH + 3-Oxoacyl-CoA | cytosol | 1.1.1.35 | CP170812_1_1183 | -
Lauroyl-CoA:acetyl-CoA C-acyltransferase | Acetyl-CoA + Lauroyl-CoA <=> CoA + 3-Oxotetradecanoyl-CoA | cytosol | 2.3.1.16, 2.3.1.9 | CP170812_1_1181 | -
(S)-3-Hydroxytetradecanoyl-CoA:NAD+ oxidoreductase | H+ + NADH + 3-Oxotetradecanoyl-CoA => NAD + (S)-3-Hydroxytetradecanoyl-CoA | cytosol | 1.1.1.35 | CP170812_1_1183 | -
(S)-3-Hydroxytetradecanoyl-CoA hydro-lyase | (S)-3-Hydroxytetradecanoyl-CoA <=> H2O + (2E)-Tetradecenoyl-CoA | cytosol | 4.2.1.74 | - | -
Tetradecanoyl-CoA:(acceptor) 2,3-oxidoreductase | H+ + FAD + Myristoyl-CoA <=> FADH2 + (2E)-Tetradecenoyl-CoA | cytosol | 1.3.8.7 | CP170812_1_1184 or CP170812_1_997 | -
rxn07681 | Acetyl-CoA + OPC6-CoA <=> CoA + 3-Oxo-OPC8-CoA | cytosol | 2.3.1.16, 2.3.1.9 | CP170812_1_1181 | -
rxn07680 | NAD + 3-Hydroxy-OPC8-CoA <=> H+ + NADH + 3-Oxo-OPC8-CoA | cytosol | 1.1.1.35 | CP170812_1_1183 | -
rxn07685 | Acetyl-CoA + OPC4-CoA <=> CoA + 3-Oxo-OPC6-CoA | cytosol | 2.3.1.16, 2.3.1.9 | CP170812_1_1181 | -
rxn07684 | NAD + 3-Hydroxy-OPC6-CoA <=> H+ + NADH + 3-Oxo-OPC6-CoA | cytosol | 1.1.1.35 | CP170812_1_1183 | -
rxn07689 | Acetyl-CoA + (+)-7-Isojasmonic acid CoA <=> CoA + 3-Oxo-OPC4-CoA | cytosol | 2.3.1.16, 2.3.1.9 | CP170812_1_1181 | -
rxn07688 | NAD + 3-Hydroxy-OPC4-CoA <=> H+ + NADH + 3-Oxo-OPC4-CoA | cytosol | 1.1.1.35 | CP170812_1_1183 | -
rxn07727 | Acetyl-CoA + (4Z,7Z,10Z,13Z,16Z,19Z)-Docosahexaenoyl-CoA <=> CoA + (6Z,9Z,12Z,15Z,18Z,21Z)-3-Oxotetracosahexa-6,9,12,15,18,21-enoyl-CoA | cytosol | 2.3.1.16, 2.3.1.9 | CP170812_1_1181 | -
rxn07726 | NAD + (6Z,9Z,12Z,15Z,18Z,21Z)-3-Hydroxytetracosahexa-6,9,12,15,18,21- enoyl-CoA <=> H+ + NADH + (6Z,9Z,12Z,15Z,18Z,21Z)-3-Oxotetracosahexa-6,9,12,15,18,21-enoyl-CoA | cytosol | 1.1.1.35, 1.1.1.211 | CP170812_1_1183 | -
rxn07743 | Acetyl-CoA + (4Z,7Z,10Z,13Z,16Z)-Docosapentaenoyl-CoA <=> CoA + (6Z,9Z,12Z,15Z,18Z)-3-Oxotetracosapenta-6,9,12,15,18-enoyl-CoA | cytosol | 2.3.1.16, 2.3.1.9 | CP170812_1_1181 | -
rxn07742 | NAD + (6Z,9Z,12Z,15Z,18Z)-3-Hydroxytetracosapenta-6,9,12,15,18-enoyl-CoA <=> H+ + NADH + (6Z,9Z,12Z,15Z,18Z)-3-Oxotetracosapenta-6,9,12,15,18-enoyl-CoA | cytosol | 1.1.1.35, 1.1.1.211 | CP170812_1_1183 | -
7-methyl-3-oxo-6-octenoyl-CoA:acetyl-CoA C-acyltransferase | CoA + 7-Methyl-3-oxo-6-octenoyl-CoA <=> Acetyl-CoA + 5-Methylhex-4-enoyl-CoA | cytosol | 2.3.1.16, 2.3.1.9 | CP170812_1_1181 | -
3-methylcrotonyl-CoA:acetyl-CoA C-acyltransferase | CoA + 5-Methyl-3-oxo-4-hexenoyl-CoA <=> H+ + Acetyl-CoA + Dimethylacryloyl-CoA | cytosol | 2.3.1.16, 2.3.1.9 | CP170812_1_1181 | -
Butanoate:CoA ligase (AMP-forming) | ATP + CoA + Butyrate => PPi + H+ + AMP + Butyryl-CoA | cytosol | 6.2.1.2, 6.2.1.3 | CP170812_1_879 | -
Palmitate:CoA ligase (AMP-forming) | ATP + CoA + Palmitate => PPi + H+ + AMP + Palmitoyl-CoA | cytosol | 6.2.1.2, 6.2.1.3 | CP170812_1_879 | -
Palmitoyl-CoA:oxygen 2-oxidoreductase | H+ + FAD + Palmitoyl-CoA => FADH2 + (2E)-Hexadecenoyl-CoA | cytosol | 1.3.8.7 | CP170812_1_1184 or CP170812_1_997 | -
(S)-3-Hydroxyhexadecanoyl-CoA hydro-lyase | (S)-3-Hydroxyhexadecanoyl-CoA <=> H2O + (2E)-Hexadecenoyl-CoA | cytosol | 4.2.1.74 | - | -
2-Methylpropanoyl-CoA:oxygen 2,3-oxidoreductase | O2 + 2 Isobutyryl-CoA => 2 H2O + 2 Methacrylyl-CoA | cytosol | 1.3.8.1 | CP170812_1_1184 or CP170812_1_997 | -
(S)-3-Hydroxyisobutyryl-CoA hydro-lyase | H2O + Methacrylyl-CoA <=> (S)-3-Hydroxyisobutyryl-CoA | cytosol | 4.2.1.150 | - | -
(S)-3-Hydroxybutanoyl-CoA hydro-lyase | (S)-3-Hydroxybutyryl-CoA <=> H2O + Crotonyl-CoA | cytosol | 4.2.1.150 | CP170812_1_1182 | -
Butanoyl-CoA:oxygen 2-oxidoreductase | FADH2 + Crotonyl-CoA => H+ + FAD + Butyryl-CoA | cytosol | 1.3.8.1 | CP170812_1_1184 or CP170812_1_997 | -
(3R)-3-Hydroxybutanoyl-CoA hydro-lyase | (R)-3-Hydroxybutanoyl-CoA <=> H2O + Crotonyl-CoA | cytosol | 4.2.1.150 | CP170812_1_1182 | -
rxn03874 | H2O + H+ + Crotonyl-CoA <=> 3-Hydroxybutanoyl-CoA | cytosol | 4.2.1.150 | CP170812_1_1182 | -
3-Hydroxypropionyl-CoA hydro-lyase | 3-Hydroxypropanoyl-CoA <=> H2O + Acrylyl-CoA | cytosol | 4.2.1.116 | - | -
(S)-2-methylbutanoyl-CoA:oxygen 2,3-oxidoreductase | O2 + 2 2-Methylbutyryl-CoA => 2 H2O + 2 Tiglyl-CoA | cytosol | 1.3.8.1 | CP170812_1_1184 or CP170812_1_997 | -
(2S,3S)-3-Hydroxy-2-methylbutanoyl-CoA hydro-liase | 2-methyl-3-hydroxy-butyryl-CoA <=> H2O + Tiglyl-CoA | cytosol | 4.2.1.150 | - | -
3-Methylbutanoyl-CoA:(acceptor) 2,3-oxidoreductase | H+ + FAD + Isovaleryl-CoA => FADH2 + Dimethylacryloyl-CoA | cytosol | 1.3.8.4 | CP170812_1_1184 or CP170812_1_997 | -
(S)-3-Hydroxydodecanoyl-CoA hydro-lyase | (S)-3-Hydroxydodecanoyl-CoA <=> H2O + (2E)-Dodecenoyl-CoA | cytosol | 4.2.1.74 | - | -
Lauroyl-CoA:(acceptor) 2,3-oxidoreductase | H+ + FAD + Lauroyl-CoA <=> FADH2 + (2E)-Dodecenoyl-CoA | cytosol | 1.3.8.7 | CP170812_1_1184 or CP170812_1_997 | -
(S)-Hydroxydecanoyl-CoA hydro-lyase | (S)-Hydroxydecanoyl-CoA <=> H2O + (2E)-Decenoyl-CoA | cytosol | 4.2.1.74 | - | -
Decanoyl-CoA:(acceptor) 2,3-oxidoreductase | H+ + FAD + Decanoyl-CoA <=> FADH2 + (2E)-Decenoyl-CoA | cytosol | 1.3.8.7 | CP170812_1_1184 or CP170812_1_997 | -
(S)-Hydroxyoctanoyl-CoA hydro-lyase | (S)-Hydroxyoctanoyl-CoA <=> H2O + (2E)-Octenoyl-CoA | cytosol | 4.2.1.74 | - | -
Octanoyl-CoA:oxygen 2-oxidoreductase | H+ + FAD + Octanoyl-CoA <=> FADH2 + (2E)-Octenoyl-CoA | cytosol | 1.3.8.7 | CP170812_1_1184 or CP170812_1_997 | -
(S)-Hydroxyhexanoyl-CoA hydro-lyase | (S)-Hydroxyhexanoyl-CoA <=> H2O + (2E)-Hexenoyl-CoA | cytosol | 4.2.1.74 | - | -
Hexanoyl-CoA:(acceptor) 2,3-oxidoreductase | H+ + FAD + Hexanoyl-CoA <=> FADH2 + (2E)-Hexenoyl-CoA | cytosol | 1.3.8.1 | CP170812_1_1184 or CP170812_1_997 | -
3alpha,7alpha,24-trihydroxy-5beta-cholestanoyl-CoA:NAD+ oxidoreductase | NAD + 3alpha,7alpha,24-Trihydroxy-5beta-cholestanoyl-CoA <=> H+ + NADH + 3alpha,7alpha-Dihydroxy-5beta-24-oxocholestanoyl-CoA | cytosol | 1.1.1.35 | CP170812_1_1183 | -
acetyl-CoA C-acyltransferase, putative / 3-ketoacyl-CoA thiolase, putative | CoA + 3alpha,7alpha-Dihydroxy-5beta-24-oxocholestanoyl-CoA => Propionyl-CoA + Chenodeoxyglycocholoyl-CoA | cytosol | 2.3.1.16, 2.3.1.9 | CP170812_1_1181 | -
Propanoyl-CoA:(acceptor) 2,3-oxidoreductase | 2 H+ + Propionyl-CoA + FAD => Acrylyl-CoA + FADH2 | cytosol | 1.3.8.1 | CP170812_1_1184 or CP170812_1_997 | -
Propanoyl-CoA:(acceptor) 2,3-oxidoreductase | 2 H+ + Propionyl-CoA + Electron-transferring flavoprotein => Acrylyl-CoA + Reduced electron-transferring flavoprotein | cytosol | 1.3.8.7 | CP170812_1_1184 or CP170812_1_997 | -
3alpha,7alpha,12alpha,24-tetrahydroxy-5beta-cholestanoyl-CoA:NAD+ oxidoreductase | NAD + 3alpha,7alpha,12alpha,24-Tetrahydroxy-5beta-cholestanoyl-CoA <=> H+ + NADH + 3alpha,7alpha,12alpha-Trihydroxy-5beta-24-oxocholestanoyl-CoA | cytosol | 1.1.1.35 | CP170812_1_1183 | -
3alpha,7alpha,12alpha,24-tetrahydroxy-5beta-cholestanoyl-CoA:NAD+ oxidoreductase | NAD + (24R,25R)-3alpha,7alpha,12alpha,24-Tetrahydroxy-5beta-cholestan-26- oyl-CoA <=> H+ + NADH + 3alpha,7alpha,12alpha-Trihydroxy-5beta-24-oxocholestanoyl-CoA | cytosol | 1.1.1.35 | CP170812_1_1183 | -
(3S)-3-Hydroxyacyl-CoA:NAD+ oxidoreductase | NAD + (Hydroxymethylphenyl)succinyl-CoA <=> H+ + NADH + Benzoylsuccinyl-CoA | cytosol | 1.1.1.35 | CP170812_1_1183 | -
(S)-3-hydroxyacyl-CoA:NAD+ oxidoreductase | H+ + NADH + 3-Oxoadipyl-CoA => NAD + (3S)-3-Hydroxyadipyl-CoA | cytosol | 1.1.1.35 | CP170812_1_1183 | -
FACOAL140(ISO) | ATP + CoA + fa1 => PPi + AMP + fa1coa | cytosol | 6.2.1.2, 6.2.1.3 | CP170812_1_879 | -
FACOAL150(anteiso) | ATP + CoA + fa4 => PPi + AMP + fa4coa | cytosol | 6.2.1.2, 6.2.1.3 | CP170812_1_879 | -
FACOAL150(ISO) | ATP + CoA + fa3 => PPi + AMP + fa3coa | cytosol | 6.2.1.2, 6.2.1.3 | CP170812_1_879 | -
FACOAL160(ISO) | ATP + CoA + fa6 => PPi + AMP + fa6coa | cytosol | 6.2.1.2, 6.2.1.3 | CP170812_1_879 | -
FACOAL170(anteiso) | ATP + CoA + fa12 => PPi + AMP + fa12coa | cytosol | 6.2.1.2, 6.2.1.3 | CP170812_1_879 | -
FACOAL170(ISO) | ATP + CoA + fa11 => PPi + AMP + fa11coa | cytosol | 6.2.1.2, 6.2.1.3 | CP170812_1_879 | -
acyl-coenzyme A ligase | ATP + CoA + Myristic acid => PPi + H+ + AMP + Myristoyl-CoA | cytosol | 6.2.1.2, 6.2.1.3 | CP170812_1_879 | -
(3S)-3-Hydroxyacyl-CoA hydro-lyase | (S)-3-Hydroxyacyl-CoA <=> H2O + trans-2-Enoyl-CoA | cytosol | 4.2.1.74 | - | -
rxn07679 | 3-Hydroxy-OPC8-CoA <=> H2O + trans-2-Enoyl-OPC8-CoA | cytosol | 4.2.1.74 | - | -
rxn07683 | 3-Hydroxy-OPC6-CoA <=> H2O + trans-2-Enoyl-OPC6-CoA | cytosol | 4.2.1.74 | - | -
rxn07687 | 3-Hydroxy-OPC4-CoA <=> H2O + trans-2-Enoyl-OPC4-CoA | cytosol | 4.2.1.74 | - | -
3-hydroxy-5-methylhex-4-enoyl-CoA:NAD+ oxidoreductase | NAD + 3-Hydroxy-5-methylhex-4-enoyl-CoA <=> H+ + NADH + 5-Methyl-3-oxo-4-hexenoyl-CoA | cytosol | 1.1.1.35 | CP170812_1_1183 | -
fatty-acid-CoA ligase (decanoate transport via vectoral Co-A coupling) | ATP [cytosol] + CoA [cytosol] + H+ [extracellular space] + Decanoate [extracellular space] => PPi [cytosol] + 2 H+ [cytosol] + AMP [cytosol] + Decanoyl-CoA [cytosol] | several | 6.2.1.2, 6.2.1.3 | CP170812_1_879 | -
fatty-acid-CoA ligase (dodecanoate transport via vectoral Co-A coupling) | ATP [cytosol] + CoA [cytosol] + H+ [extracellular space] + ddca [extracellular space] => PPi [cytosol] + 2 H+ [cytosol] + AMP [cytosol] + Lauroyl-CoA [cytosol] | several | 6.2.1.2, 6.2.1.3 | CP170812_1_879 | -
fatty-acid-CoA ligase (tetradecanoate transport via vectoral Co-A coupling) | ATP [cytosol] + CoA [cytosol] + H+ [extracellular space] + Myristic acid [extracellular space] => PPi [cytosol] + 2 H+ [cytosol] + AMP [cytosol] + Myristoyl-CoA [cytosol] | several | 6.2.1.2, 6.2.1.3 | CP170812_1_879 | -
fatty-acid-CoA ligase (tetradecenoate transport via vectoral Co-A coupling) | ATP [cytosol] + CoA [cytosol] + H+ [extracellular space] + tetradecenoate [extracellular space] => PPi [cytosol] + H+ [cytosol] + AMP [cytosol] + Tetradecenoyl-CoA [cytosol] | several | 6.2.1.2, 6.2.1.3 | CP170812_1_879 | -
fatty-acid-CoA ligase (hexadecanoate transport via vectoral Co-A coupling) | ATP [cytosol] + CoA [cytosol] + H+ [extracellular space] + Palmitate [extracellular space] => PPi [cytosol] + 2 H+ [cytosol] + AMP [cytosol] + Palmitoyl-CoA [cytosol] | several | 6.2.1.2, 6.2.1.3 | CP170812_1_879 | -
fatty-acid-CoA ligase (hexadecenoate transport via vectoral Co-A coupling) | ATP [cytosol] + CoA [cytosol] + H+ [extracellular space] + hexadecenoate [extracellular space] => PPi [cytosol] + H+ [cytosol] + AMP [cytosol] + Hexadecenoyl-CoA [cytosol] | several | 6.2.1.2, 6.2.1.3 | CP170812_1_879 | -
fatty-acid-CoA ligase (octadecanoate transport via vectoral Co-A coupling) | ATP [cytosol] + CoA [cytosol] + H+ [extracellular space] + ocdca [extracellular space] => PPi [cytosol] + 2 H+ [cytosol] + AMP [cytosol] + strcoa [cytosol] | several | 6.2.1.2, 6.2.1.3 | CP170812_1_879 | -
acyl-CoA dehydrogenase (octadecanoyl-CoA) | 2 H+ + FAD + strcoa => FADH2 + (2E)-Octadecenoyl-CoA | cytosol | 1.3.8.7 | CP170812_1_1184 or CP170812_1_997 | -
fatty-acid-CoA ligase (octadecenoate transport via vectoral Co-A coupling) | ATP [cytosol] + CoA [cytosol] + H+ [extracellular space] + octadecenoate [extracellular space] => PPi [cytosol] + H+ [cytosol] + AMP [cytosol] + Octadecenoyl-CoA [cytosol] | several | 6.2.1.2, 6.2.1.3 | CP170812_1_879 | -
fatty-acid-CoA ligase (hexanoate transport via vectoral Co-A coupling) | ATP [cytosol] + CoA [cytosol] + H+ [extracellular space] + Hexanoate [extracellular space] => PPi [cytosol] + 2 H+ [cytosol] + AMP [cytosol] + Hexanoyl-CoA [cytosol] | several | 6.2.1.2, 6.2.1.3 | CP170812_1_879 | -
fatty-acid-CoA ligase (octanoate transport via vectoral Co-A coupling) | ATP [cytosol] + CoA [cytosol] + H+ [extracellular space] + octanoate [extracellular space] => PPi [cytosol] + 2 H+ [cytosol] + AMP [cytosol] + Octanoyl-CoA [cytosol] | several | 6.2.1.2, 6.2.1.3 | CP170812_1_879 | -
3-hydroxyacyl-CoA dehydrogenase (3-oxooctadecanoyl-CoA) | NAD + (S)-3-Hydroxyoctadecanoyl-CoA => H+ + NADH + 3-Oxostearoyl-CoA | cytosol | 1.1.1.35 | CP170812_1_1183 | -
3-ketoacyl-CoA thiolase | CoA + 3-Oxostearoyl-CoA => H+ + Acetyl-CoA + Palmitoyl-CoA | cytosol | 2.3.1.16, 2.3.1.9 | CP170812_1_1181 | -
octanoyl-CoA ligase | ATP + CoA + octanoate => PPi + H+ + AMP + Octanoyl-CoA | cytosol | 6.2.1.2, 6.2.1.3 | CP170812_1_879 | -
fatty-acid--CoA ligase (octadecynoate) | ATP + CoA + octadecynoate => PPi + AMP + Octadecynoyl-CoA | cytosol | 6.2.1.2, 6.2.1.3 | CP170812_1_879 | -
acyl-coenzyme A ligase | ATP + CoA + ocdca => PPi + H+ + AMP + strcoa | cytosol | 6.2.1.2, 6.2.1.3 | CP170812_1_879 | -
acyl-coenzyme A ligase | ATP + CoA + ddca => PPi + H+ + AMP + Lauroyl-CoA | cytosol | 6.2.1.2, 6.2.1.3 | CP170812_1_879 | -
fatty-acid--CoA ligase (decanoate), peroxisomal | ATP + CoA + Decanoate => PPi + H+ + AMP + Decanoyl-CoA | cytosol | 6.2.1.2, 6.2.1.3 | CP170812_1_879 | -
fatty-acid--CoA ligase (Iso-C16:1) | ATP + CoA + Fatty acid (Iso-C16:1) <=> PPi + H+ + AMP + Iso-C16:1 CoA | cytosol | 6.2.1.2, 6.2.1.3 | CP170812_1_879 | -
fatty-acid--CoA ligase (anteiso-C17:1) | ATP + CoA + Fatty acid (Anteiso-C17:1) <=> PPi + H+ + AMP + Anteiso-C17:1 CoA | cytosol | 6.2.1.2, 6.2.1.3 | CP170812_1_879 | -
fatty-acid--CoA ligase (Iso-C17:1) | ATP + CoA + Fatty acid (Iso-C17:1) <=> PPi + H+ + AMP + Iso-C17:1 CoA | cytosol | 6.2.1.2, 6.2.1.3 | CP170812_1_879 | -
fatty-acid--CoA ligase (Iso-C14:0) | ATP + CoA + fa1 => PPi + AMP + Iso-C14:0 CoA | cytosol | 6.2.1.2, 6.2.1.3 | CP170812_1_879 | -
fatty-acid--CoA ligase (anteiso-C15:0) | ATP + CoA + fa4 => PPi + AMP + Anteiso-C15:0 CoA | cytosol | 6.2.1.2, 6.2.1.3 | CP170812_1_879 | -
fatty-acid--CoA ligase (Iso-C15:0) | ATP + CoA + fa3 => PPi + AMP + Iso-C15:0 CoA | cytosol | 6.2.1.2, 6.2.1.3 | CP170812_1_879 | -
fatty-acid--CoA ligase (Iso-C16:0) | ATP + CoA + fa6 => PPi + AMP + Iso-C16:0 CoA | cytosol | 6.2.1.2, 6.2.1.3 | CP170812_1_879 | -
fatty-acid--CoA ligase (Iso-C17:0) | ATP + CoA + fa11 => PPi + AMP + Iso-C17:0 CoA | cytosol | 6.2.1.2, 6.2.1.3 | CP170812_1_879 | -
acyl coa transferase (c18:1(c9)) | ATP + CoA + Oleate => PPi + H+ + AMP + cis-octadec-9-enoyl-coa | cytosol | 6.2.1.2, 6.2.1.3 | CP170812_1_879 | -
3-Hydroxy-2-methylpropanoate:NAD+ oxidoreductase | NAD + (2R)-3-hydroxy-2-methylpropanoate <=> H+ + NADH + (2S)-2-methyl-3-oxopropanoate | cytosol | 1.1.1.35 | CP170812_1_1183 | -

Genes: CP170812_1_1181, CP170812_1_1184, CP170812_1_997, CP170812_1_879, CP170812_1_1183, CP170812_1_1182

Subsystem: oleate beta-oxidation